Vitamin B6 metabolism in an organism or community that the file does not name
Subsystem of 1496.2358.PATRIC.KEGGprot.bhi (csbl/cdifficile_diet_interactions), a genome-scale metabolic model of an organism or community that the file does not name. It holds 10 reactions and 5 genes.
The model file names no subsystems; reactions are grouped by the subsystem or pathway that their identifiers have in BiGG, VMH, KEGG or MetaCyc, so a group may be only a fragment of its pathway.
The model names genes by KEGG entries, such as rhj:HZY79_12550. These are probably homologs, not this organism's own genes.

1. NAD-dependent threonine 4-phosphate dehydrogenase, EC 1.1.1.262
   4-(Phosphonooxy)-threonine + NAD <=> 2-Amino-3-oxo-4-phosphonooxybutyrate + NADH + H+  (cytosol)
   Genes: rhj:HZY79_12550

2. rxn05116
   H+ + 2-Amino-3-oxo-4-phosphonooxybutyrate => 3-Amino-2-oxopropyl phosphate + CO2  (cytosol)
   Genes: rhj:HZY79_12550

3. O-Phospho-4-hydroxy-L-threonine phospho-lyase (adding water), EC 4.2.3.1
   H2O + 4-(Phosphonooxy)-threonine => 4-Hydroxy-L-threonine + Phosphate  (cytosol)
   Genes: bcg:BCG9842_B3356 or cdf:CD630_21180

4. 2.7.1.35 (Plastidal), EC 2.7.1.-
   Pyridoxol + ATP <=> Pyridoxine phosphate + ADP + H+  (cytosol)
   Genes: cdf:CD630_13530

5. 1.4.3.5 (Plastidal)
   O2 + Pyridoxine phosphate => Pyridoxal phosphate + H2O2  (cytosol)
   Genes: metz:METMT2_0748

6. Rxnbwi-11.D, EC 2.7.1.35
   Pyridoxal + ATP <=> Pyridoxal phosphate + ADP + H+  (cytosol)
   Genes: cdf:CD630_13530

7. 2.7.1.35 (Plastidal)
   PM + ATP <=> Pyridoxamine phosphate + ADP + H+  (cytosol)
   Genes: cdf:CD630_13530

8. 1.4.3.5 (Plastidal)
   H2O + O2 + Pyridoxamine phosphate => NH3 + Pyridoxal phosphate + H2O2  (cytosol)
   Genes: metz:METMT2_0748

9. Pyridoxine:oxygen oxidoreductase (deaminating), EC 1.1.3.12, 1.4.3.5
   O2 + Pyridoxol => H2O2 + Pyridoxal  (cytosol)
   Genes: metz:METMT2_0748

10. Pyridoxamine:oxygen oxidoreductase (deaminating), EC 1.4.3.5
   PM + H2O + O2 => NH3 + H2O2 + Pyridoxal  (cytosol)
   Genes: metz:METMT2_0748